One subsystem of AGORA2 Escherichia coli 536, a genome-scale metabolic model of Escherichia coli 536, version 2.01: 15 reactions and 23 genes.

reaction | equation | compartment | EC | gene rule | PMID
S-Alkyl-L-cysteine S-oxide alkyl-sulfenate-lyase | S-Alkyl-L-cysteine S-oxide <=> 2-aminoacrylic acid + Alkyl sulfenate | cytosol | - | ECP_RS15765 or WP_011579202.1 | -
Adenosine phosphosulfate reductase (Menaquinol) | Menaquinol 8 + Phosphoadenosine phosphosulfate => 2 H+ + Menaquinone 8 + adenosine 3,5-bismonophosphate(4-) + Sulfite | cytosol | 1.8.4.8 | 362663.9.2776_12.peg | -
3-Phosphoadenylylsulfate:triglucosyl-1-O-alkyl-2-O-acylglycerol 6-sulfotransferase | alpha-D-Glucosyl-1,6-alpha-D-glucosyl-1,6-alpha-D-glucosyl-1,3-1-O- alkyl-2-O-acylglycerol + Phosphoadenosine phosphosulfate <=> 6-Sulfo-alpha-D-glucosyl-1,6-alpha-D-glucosyl-1,6-alpha-D-glucosyl- 1,3-1-O-alkyl-2-O-acylglycerol + H+ + adenosine 3,5-bismonophosphate(4-) | cytosol | - | WP_000459870.1 | -
sulfite reductase (NADPH2) | 5 H+ + 3 NADPH + Sulfite => 3 H2O + Hydrogen sulfide + 3 NADP+ | cytosol | 1.8.1.2 | 362663.9.2777_14.peg or 362663.9.2778_15.peg | -
Thiosulfate thiol sulfurtransferase | 2 Reduced glutathione + thiosulfate(2-) <=> Oxidized glutathione + Hydrogen sulfide + Sulfite | cytosol | - | WP_000144584.1 | -
Thiosulfate Sulfurtransferase | hydrogen cyanide + thiosulfate(2-) <=> H+ + Sulfite + thiocyanate | cytosol | 2.8.1.1 | ECP_RS17895 | -
thiol-containing-reductant:hydroperoxide oxidoreductase | 2 Aryl thiol + Hydroperoxide <=> H2O + alcohol + Oxidized thiol-containing reductant (R-S-S-R) | cytosol | - | WP_001068682.1 | -
2-mercaptoethanesulfonate,acetoacetate:NADP+ oxidoreductase | Acetoacetate + Coenzyme M + NADP+ <=> CO2 + NADPH + 2-(2-Oxopropylthio)ethanesulfonate | cytosol | - | WP_000537432.1 | -
S-Methyl-3-phospho-1-thio-D-glycerate phosphohydrolase | H2O + S-Methyl-3-phospho-1-thio-D-glycerate <=> H+ + S-Methyl-1-thio-D-glycerate + phosphate | cytosol | - | ECP_RS17695 or WP_001031711.1 | -
Sulfoacetaldehyde acetyltransferase | phosphate + Sulfoacetaldehyde => Acetyl phosphate + H+ + Sulfite | cytosol | 2.3.3.15 | WP_001285909.1 or ECP_RS02035 | -
Sulfate adenyltransferase | ATP + GTP + H2O + sulfate => 5-adenylyl sulfate(2-) + GDP + phosphate + Diphosphate | cytosol | 2.7.7.4 | ECP_RS13970 and (WP_000372396.1 or ECP_RS13975) | -
Taurine dioxygenase | 2-Oxoglutarate + O2 + Taurine => Aminoacetaldehyde + CO2 + H+ + Sulfite + Succinate | cytosol | 1.14.11.17 | ECP_RS02150 | -
FMN-dependent monooxygenase taurine | Reduced FMN + O2 + Taurine => Aminoacetaldehyde + FMN + H2O + H+ + Sulfite | cytosol | - | WP_000055997.1 or ECP_RS04775 | -
AMP,sulfite:thioredoxin-disulfide oxidoreductase(adenosine-5-phosphosulfate-forming) | H2O + Phosphoadenosine phosphosulfate + Reduced thioredoxin => AMP + 2 H+ + phosphate + Sulfite + Oxidized thioredoxin | cytosol | 1.8.4.10 | ECP_RS13990 and unknown gene | -
Thioredoxin reductase (EC 1.8.1.9) | H+ + NADPH + Oxidized thioredoxin <=> NADP+ + Reduced thioredoxin | cytosol | 1.8.1.9 | WP_001182765.1 or ECP_RS04550 | -

Subsystem: Sulfur metabolism